Clostridium beijerinckii NCIMB 8052 (cgj-tang/MAMBO_MCMC_run): Arginine and proline metabolism
Organism: Clostridium beijerinckii NCIMB 8052
30 reactions and 39 genes.
The model file names no subsystems; reactions are grouped by the subsystem or pathway that their identifiers have in BiGG, VMH, KEGG or MetaCyc, so a group may be only a fragment of its pathway.

1. 1-Pyrroline-4-hydroxy-2-carboxylate aminohydrolase (decyclizing), EC 3.5.4.22
   1-Pyrroline-4-hydroxy-2-carboxylate + H2O + H+ <-> 2,5-Dioxopentanoate + Ammonium  (cytosol)
   Genes: g.689.peg.870

2. acetylornithine transaminase, EC 2.6.1.11
   N(2)-acetyl-L-ornithine + 2-Oxoglutarate <-> 2-acetamido-5-oxopentanoate + L-glutamate(1-)  (cytosol)
   Genes: 290402.34.peg.4439

3. N-acetyl-g-glutamyl-phosphate reductase, EC 1.2.1.38
   2-acetamido-5-oxopentanoate + NADP+ + phosphate <-> N-acetyl-L-gamma-glutamyl phosphate(3-) + H+ + NADPH  (cytosol)
   Genes: 290402.34.peg.4436

4. N-acetylglutamate synthase, EC 2.3.1.1
   Acetyl-CoA + L-glutamate(1-) -> N-acetyl-L-glutamate(2-) + CoA + H+  (cytosol)
   Genes: 290402.34.peg.4437

5. acetylglutamate kinase, EC 2.7.2.8
   N-acetyl-L-glutamate(2-) + ATP -> N-acetyl-L-gamma-glutamyl phosphate(3-) + ADP  (cytosol)
   Genes: 290402.34.peg.4438

6. glutamate 5-kinase, EC 2.7.2.11
   ATP + L-glutamate(1-) -> ADP + L-Glutamate 5-phosphate  (cytosol)
   Genes: 290402.34.peg.24

7. Glutamate-5-semialdehyde dehydrogenase, reversible, EC 1.2.1.41
   L-Glutamate 5-phosphate + H+ + NADPH <-> L-Glutamate 5-semialdehyde + NADP+ + phosphate  (cytosol)
   Genes: 290402.34.peg.25

8. L-glutamate 5-semialdehyde dehydratase (spontaneous), EC 2.4.1.38
   L-Glutamate 5-semialdehyde -> 1-Pyrroline-5-carboxylate + H2O + H+  (cytosol)
   Genes: Unknown

9. L-ProlineNADP+ 5-oxidoreductase, EC 1.5.1.2
   NADP+ + L-proline <-> 1-Pyrroline-5-carboxylate + 2 H+ + NADPH  (cytosol)
   Genes: 290402.34.peg.4993

10. Adenosylmethionine decarboxylase, EC 4.1.1.50
   S-Adenosyl-L-methionine + H+ <-> S-Adenosylmethioninamine + CO2  (cytosol)
   Genes: g.689.peg.3733

11. spermidine synthase, EC 2.5.1.16
   S-Adenosylmethioninamine + Putrescine -> 5-Methylthioadenosine + H+ + Spermidine  (cytosol)
   Genes: g.689.peg.3756

12. methylthioadenosine nucleosidase, EC 3.2.2.16
   5-Methylthioadenosine + H2O -> 5-Methylthio-D-ribose + Adenine  (cytosol)
   Genes: g.689.peg.4825 and g.689.peg.4825

13. Spermidine acetyltransferase, EC 2.3.1.57
   Acetyl-CoA + Spermidine -> N(1)-acetylspermidinium(2+) + CoA + H+  (cytosol)
   Genes: g.689.peg.3079 or g.689.peg.3443

14. Spermidine acetyltransferase (N8), EC 2.3.1.57
   Acetyl-CoA + Spermidine -> CoA + H+ + N(8)-acetylspermidinium(2+)  (cytosol)
   Genes: g.689.peg.3443 or g.689.peg.3079

15. argininosuccinate lyase, EC 4.3.2.1
   N(omega)-(L-Arginino)succinate <-> L-argininium(1+) + Fumarate  (cytosol)
   Genes: 290402.34.peg.4435

16. arginine decarboxylase, EC 4.1.1.19
   L-argininium(1+) + H+ -> agmatinium(2+) + CO2  (cytosol)
   Genes: g.689.peg.3617

17. Agmantine deiminase, EC 3.5.3.12
   agmatinium(2+) + H2O -> N-Carbamoylputrescine + Ammonium  (cytosol)
   Genes: g.689.peg.1181

18. Carbamate kinase
   ATP + CO2 + Ammonium -> ADP + Carbamoyl phosphate + 2 H+  (cytosol)
   Genes: g.689.peg.1784

19. N-acetylornithine carbamoyltransferase, EC 2.1.3.9
   N(2)-acetyl-L-ornithine + Carbamoyl phosphate -> N-Acetyl-L-citrulline + phosphate  (cytosol)
   Genes: 290402.34.peg.1948 or 290402.34.peg.2414 or 290402.34.peg.4440

20. ornithine carbamoyltransferase, EC 2.1.3.3
   Carbamoyl phosphate + Ornithine <-> L-citrulline + H+ + phosphate  (cytosol)
   Genes: g.689.peg.4499 or g.689.peg.1228 or g.689.peg.1971

21. N-succinyl-L-ornithine transcarbamylase, EC 2.1.3.11
   Carbamoyl phosphate + N2-Succinyl-L-ornithine -> phosphate + N-succinyl-L-citrulline  (cytosol)

22. N-succinyl-L-citrulline desuccinylase (spontaneous)
   H2O + N-succinyl-L-citrulline -> L-citrulline + H+ + Succinate  (cytosol)

23. putative succinylornthine synthesis (hypothetical reaction)
   Ornithine + Succinate -> H2O + N2-Succinyl-L-ornithine  (cytosol)

24. carbamoyl-phosphate synthase (glutamine-hydrolysing), EC 6.3.5.5
   2 ATP + L-glutamine + H2O + Bicarbonate -> 2 ADP + Carbamoyl phosphate + L-glutamate(1-) + 2 H+ + phosphate  (cytosol)
   Genes: 290402.34.peg.28 and 290402.34.peg.29

25. L-erythro-4-Hydroxyglutamate:2-oxoglutarate aminotransferase, EC 2.6.1.1
   2-Oxoglutarate + erythro-4-hydroxy-L-glutamate(1-) -> 4-hydroxy-2-oxoglutarate(2-) + L-glutamate(1-)  (cytosol)
   Genes: g.689.peg.3819 or g.689.peg.1699 or g.689.peg.3377 or g.689.peg.3684 or g.689.peg.3593 or g.689.peg.4888

26. Gamma-glutamyl-gamma aminobutyric acid dehydrogenase, NAD, EC 1.2.1.-
   gamma-glutamyl-gamma-butyraldehyde + H2O + NAD+ <-> gamma-glutamyl-gamma aminobutyric acid + 2 H+ + NADH  (cytosol)
   Genes: g.689.peg.4111 or g.689.peg.286

27. Ornithine Decarboxylase, EC 4.1.1.17
   H+ + Ornithine -> CO2 + Putrescine  (cytosol)
   Genes: g.689.peg.4280

28. Putrescine Transaminase, EC 2.6.1.29
   2-Oxoglutarate + Putrescine -> 4-Aminobutanal + L-glutamate(1-)  (cytosol)
   Genes: g.689.peg.4170

29. Aminobutyraldehyde dehydrogenase, EC 1.2.1.19
   4-Aminobutanal + H2O + NAD+ -> 4-Aminobutanoate + 2 H+ + NADH  (cytosol)
   Genes: g.689.peg.1637 or g.689.peg.5066 or g.689.peg.286 or g.689.peg.4111

30. L-ProlineNAD+ 5-oxidoreductase, EC 1.5.1.2
   NAD+ + L-proline -> 1-Pyrroline-5-carboxylate + 2 H+ + NADH  (cytosol)
   Genes: g.689.peg.4428